A KEGG organism pathway
Organism: Listeria ivanovii subsp. ivanovii WSLC 3010 (Prokaryotes > Bacteria > Bacilli > Listeria)
Genes are placed on KEGG's reference pathway by orthology. The organism may not use every step.

## Reactions
D-Ornithine <=> 5-Amino-2-oxopentanoic acid. D-Ornithine + 2-Oxo acid <=> 5-Amino-2-oxopentanoic acid + D-Amino acid (R02459, EC 2.6.1.21). Catalysed by D-alanine transaminase: JL52_08300.
D-Arginine <=> 5-Guanidino-2-oxopentanoate. D-Arginine + 2-Oxo acid <=> 5-Guanidino-2-oxopentanoate + D-Amino acid (R02924, EC 2.6.1.21). Catalysed by D-alanine transaminase: JL52_08300.
L-Alanine <=> D-Alanine (R00401, EC 5.1.1.1). Catalysed by alanine racemase: JL52_04435.
D-Alanine <=> Pyruvate. D-Alanine + 2-Oxoglutarate <=> Pyruvate + D-Glutamate (R01148, EC 2.6.1.21). Catalysed by D-alanine transaminase: JL52_08300.
D-Alanine => D-Alanyl-D-alanine. ATP + 2 D-Alanine <=> ADP + Orthophosphate + D-Alanyl-D-alanine (R01150, EC 6.3.2.4). Catalysed by D-alanine-D-alanine ligase: ddl (JL52_04260).
D-Alanine <=> Pyruvate. D-Amino acid + Pyruvate <=> 2-Oxo acid + D-Alanine (R01344, EC 2.6.1.21). Catalysed by D-alanine transaminase: JL52_08300.
D-Alanine => O-D-Alanyl-poly(ribitol phosphate). ATP + D-Alanine + Poly(ribitol phosphate) <=> AMP + Diphosphate + O-D-Alanyl-poly(ribitol phosphate) (R02718, EC 6.1.1.13). Catalysed by D-alanine--poly(phosphoribitol) ligase subunit 1: JL52_04925; D-alanine--poly(phosphoribitol) ligase subunit 2: JL52_04915.
D-Glutamine => D-Glutamate. D-Glutamine + H2O <=> D-Glutamate + Ammonia (R01579, EC 3.5.1.2). Catalysed by phosphoribosylformylglycinamidine synthase subunit PurQ / glutaminase: JL52_09230.
D-Glutamate => UDP-N-acetylmuramoyl-L-alanyl-D-glutamate. ATP + UDP-N-acetylmuramoyl-L-alanine + D-Glutamate <=> ADP + Orthophosphate + UDP-N-acetylmuramoyl-L-alanyl-D-glutamate (R02783, EC 6.3.2.9). Catalysed by UDP-N-acetylmuramoylalanine--D-glutamate ligase: murD (JL52_10590).
N-Acetyl-D-glutamate <=> N-Acetyl-L-glutamate (R13097, EC 5.1.1.25). Catalysed by L-Ala-D/L-Glu epimerase / N-acetyl-D-glutamate racemase: JL52_00905.
L-Glutamate <=> D-Glutamate (R00260, EC 5.1.1.3). Catalysed by glutamate racemase: JL52_06210.
D-Phenylalanine <=> Phenylpyruvate. D-Phenylalanine + 2-Oxoglutarate <=> Phenylpyruvate + D-Glutamate (R01582, EC 2.6.1.21). Catalysed by D-alanine transaminase: JL52_08300.
LL-2,6-Diaminoheptanedioate <=> meso-2,6-Diaminoheptanedioate (R02735, EC 5.1.1.7). Catalysed by diaminopimelate epimerase: JL52_10510.
meso-2,6-Diaminoheptanedioate => L-Lysine. meso-2,6-Diaminoheptanedioate <=> L-Lysine + CO2 (R00451, EC 4.1.1.20). Catalysed by diaminopimelate decarboxylase: JL52_10175.
D-Lysine => 6-Amino-2-oxohexanoate. D-Lysine + 2-Oxo acid <=> 6-Amino-2-oxohexanoate + D-Amino acid (R02851, EC 2.6.1.21). Catalysed by D-alanine transaminase: JL52_08300.

## Compounds on the reference map, across all species
Pyruvate; L-Glutamate; 2-Oxoglutarate; Oxaloacetate; Glycine; L-Alanine; L-Lysine; L-Aspartate; L-Arginine; L-Glutamine; L-Serine; L-Methionine; L-Ornithine; L-Phenylalanine; Acetaldehyde; L-Cysteine; D-Alanine; Putrescine; L-Histidine; L-Proline; Phenylpyruvate; L-Threonine; D-Glutamate; D-Aspartate; 5-Aminopentanoate; 2,5-Dioxopentanoate; D-Ornithine; N-Acetyl-L-glutamate; LL-2,6-Diaminoheptanedioate; meso-2,6-Diaminoheptanedioate; UDP-N-acetylmuramoyl-L-alanyl-D-glutamate; D-Lysine; D-Serine; D-Proline; D-Arginine; D-Cysteine; D-Glutamine; D-Threonine; D-Methionine; D-Alanyl-D-alanine; 5-Amino-2-oxopentanoic acid; Hydroxyproline; 4-Methylthio-2-oxobutanoic acid; Bacitracin; Cadaverine; D-Lombricine; 5-Oxo-D-proline; D-Phenylalanine; N-Phospho-D-lombricine; 6-Amino-2-oxohexanoate; 2-Amino-4-oxopentanoic acid; cis-4-Hydroxy-D-proline; 1-Pyrroline-2-carboxylate; 5-Guanidino-2-oxopentanoate; 5-D-Glutamyl-D-glutamyl-peptide; (2R,4S)-2,4-Diaminopentanoate; O-D-Alanyl-poly(ribitol phosphate); 1-Pyrroline-4-hydroxy-2-carboxylate; D-Alanyl-alanyl-poly(glycerolphosphate); (2R,5S)-2,5-Diaminohexanoate; N-Acetyl-D-phenylalanine; 2-Amino-5-oxohexanoate; Linatine; 2-Oxo-4-hydroxy-5-aminovalerate; Pyrrole-2-carboxylate; D-Histidine; Staphylopine; (2S)-2-Amino-4-{[(1R)-1-carboxy-2-(1H-imidazol-4-yl)ethyl]amino}butanoate; N-Acetyl-D-glutamate

Name of this pathway: D-Amino acid metabolism - Listeria ivanovii subsp. ivanovii WSLC 3010
KEGG pathway lii00470
Class: Metabolism > Metabolism of other amino acids

## Related pathways
Glycolysis / Gluconeogenesis; Citrate cycle (TCA cycle); Alanine, aspartate and glutamate metabolism; Glycine, serine and threonine metabolism; Cysteine and methionine metabolism; Lysine biosynthesis; Lysine degradation; Arginine and proline metabolism; Histidine metabolism; Phenylalanine metabolism; Peptidoglycan biosynthesis; Pyruvate metabolism
